One subsystem of AGORA2 Escherichia coli 174900, a genome-scale metabolic model of Escherichia coli 174900, version 2.01: 20 reactions and 16 genes.

1. 1-deoxy-D-xylulose 5-phosphate synthase, EC 4.1.3.37
   Glyceraldehyde 3-phosphate + H+ + Pyruvate -> CO2 + 1-deoxy-D-xylulose 5-phosphate  (cytosol)
   Genes: 1116003.3.701.peg

2. 1-deoxy-D-xylulose reductoisomerase, reversible, EC 1.1.1.267
   1-deoxy-D-xylulose 5-phosphate + H+ + NADPH <-> 2-C-methyl-D-erythritol 4-phosphate + NADP+  (cytosol)
   Genes: EC174900_RS02190 or WP_000811923.1

3. 2-C-methyl-D-erythritol 4-phosphate cytidylyltransferase, EC 2.7.7.60
   2-C-methyl-D-erythritol 4-phosphate + CTP + H+ -> 4-(cytidine 5-diphospho)-2-C-methyl-D-erythritol + Diphosphate  (cytosol)
   Genes: EC174900_RS16150 or WP_000246138.1

4. 4-(cytidine 5-diphospho)-2-C-methyl-D-erythritol kinase, EC 2.7.1.148
   4-(cytidine 5-diphospho)-2-C-methyl-D-erythritol + ATP -> 2-phospho-4-(cytidine 5-diphospho)-2-C-methyl-D-erythritol + ADP + H+  (cytosol)
   Genes: EC174900_RS07730

5. 2-C-methyl-D-erythritol 2,4-cyclodiphosphate synthase, EC 4.6.1.12
   2-phospho-4-(cytidine 5-diphospho)-2-C-methyl-D-erythritol -> 2-C-methyl-D-erythritol 2,4-cyclodiphosphate + CMP  (cytosol)
   Genes: EC174900_RS16145 or WP_001219242.1

6. 2C-methyl-D-erythritol 2,4 cyclodiphosphate dehydratase, EC 1.17.7.1
   2-C-methyl-D-erythritol 2,4-cyclodiphosphate + NADH -> 1-hydroxy-2-methyl-2-(E)-butenyl 4-diphosphate + H2O + NAD+  (cytosol)
   Genes: EC174900_RS15065

7. 1-hydroxy-2-methyl-2-(E)-butenyl 4-diphosphate reductase (dmpp), EC 1.17.1.2
   1-hydroxy-2-methyl-2-(E)-butenyl 4-diphosphate + H+ + NADH -> Dimethylallyl diphosphate + H2O + NAD+  (cytosol)
   Genes: EC174900_RS01465 or WP_001166405.1

8. Dimethylallyl-diphosphate:aspulvinone-E dimethylallyltransferase
   Aspulvinone E + 2 Dimethylallyl diphosphate <-> Aspulvinone H + 2 Diphosphate  (cytosol)
   Genes: EC174900_RS23195

9. 4-hydroxy-3-methylbut-2-enyl diphosphate reductase (NADP), reversible, EC 1.17.1.2
   1-hydroxy-2-methyl-2-(E)-butenyl 4-diphosphate + H+ + NADPH <-> Dimethylallyl diphosphate + H2O + NADP+  (cytosol)
   Genes: EC174900_RS01465 or WP_001166405.1

10. dimethylallyl-diphosphate:leachianone-G 2-dimethylallyltransferase
   Dimethylallyl diphosphate + Leachianone G <-> Diphosphate + Sophoraflavanone G  (cytosol)
   Genes: EC174900_RS23855

11. dimethylallyl-diphosphate:naringenin 8-dimethylallyltransferase
   Dimethylallyl diphosphate + Naringenin <-> Flavaprenin + Diphosphate  (cytosol)
   Genes: EC174900_RS22510

12. 1-hydroxy-2-methyl-2-(E)-butenyl 4-diphosphate reductase (ipdp), EC 1.17.1.2
   1-hydroxy-2-methyl-2-(E)-butenyl 4-diphosphate + H+ + NADH -> H2O + Isopentenyl diphosphate + NAD+  (cytosol)
   Genes: EC174900_RS01465 or WP_001166405.1

13. geranylgeranyltranstransferase, EC 2.5.1.81
   2-trans,6-trans,10-trans-geranylgeranyl diphosphate(3-) + Isopentenyl diphosphate -> all-trans-Pentaprenyl diphosphate + Diphosphate  (cytosol)
   Genes: EC174900_RS18650

14. trans-pentaprenyltranstransferase, EC 2.5.1.90
   Isopentenyl diphosphate + all-trans-Pentaprenyl diphosphate -> all-trans-Hexaprenyl diphosphate + Diphosphate  (cytosol)
   Genes: EC174900_RS18650

15. trans-hexaprenyltranstransferase, EC 2.5.1.30
   all-trans-Hexaprenyl diphosphate + Isopentenyl diphosphate -> all-trans-Heptaprenyl diphosphate + Diphosphate  (cytosol)
   Genes: EC174900_RS18650

16. all-trans-Heptaprenyltransferase, EC 2.5.1.90
   all-trans-Heptaprenyl diphosphate + Isopentenyl diphosphate -> all-trans-Octaprenyl diphosphate + Diphosphate  (cytosol)
   Genes: EC174900_RS18650

17. prenyl transferase, EC 2.5.1.30
   Farnesyl diphosphate + 4 Isopentenyl diphosphate -> all-trans-Heptaprenyl diphosphate + 4 Diphosphate  (cytosol)

18. isopentenyl-diphosphateNAD(P)+ oxidoreductase, EC 1.17.1.2
   1-hydroxy-2-methyl-2-(E)-butenyl 4-diphosphate + H+ + NADPH -> H2O + Isopentenyl diphosphate + NADP+  (cytosol)
   Genes: EC174900_RS01465 or WP_001166405.1

19. S-prenyl-L-cysteine:oxygen oxidoreductase
   H2O + O2 + Prenyl-L-cysteine -> L-cysteine + Hydrogen peroxide + Prenal  (cytosol)
   Genes: WP_001355799.1

20. solanesyl-diphosphate:4-hydroxybenzoate nonaprenyltransferase
   4-hydroxybenzoate + all-trans-Nonaprenyl diphosphate; solanesyl diphosphate <-> Nonaprenyl-4-hydroxybenzoate + Diphosphate  (cytosol)
   Genes: EC174900_RS23195

Subsystem: Terpenoid backbone biosynthesis